A KEGG organism pathway
Organism: Mycetohabitans rhizoxinica (Prokaryotes > Bacteria > Betaproteobacteria > Mycetohabitans)
Genes are placed on KEGG's reference pathway by orthology. The organism may not use every step.

[Reaction sequence 1]
(1) ADP => dADP. dADP + Thioredoxin disulfide + H2O <=> Thioredoxin + ADP (R02017, EC 1.17.4.1). Catalysed by ribonucleoside-diphosphate reductase alpha chain: RBRH_03219; ribonucleoside-diphosphate reductase beta chain: RBRH_03217.
(2) dADP <=> dATP. ATP + dADP <=> ADP + dATP (R01137, EC 2.7.4.6). Catalysed by nucleoside-diphosphate kinase: RBRH_03736.
(3) New starting compound: GDP => dGDP. dGDP + Thioredoxin disulfide + H2O <=> GDP + Thioredoxin (R02019, EC 1.17.4.1). Catalysed by ribonucleoside-diphosphate reductase alpha chain: RBRH_03219; ribonucleoside-diphosphate reductase beta chain: RBRH_03217.
(4) dGDP <=> dGTP. ATP + dGDP <=> ADP + dGTP (R01857, EC 2.7.4.6). Catalysed by nucleoside-diphosphate kinase: RBRH_03736.
(5) New starting compound: CDP => dCDP. dCDP + Thioredoxin disulfide + H2O <=> Thioredoxin + CDP (R02024, EC 1.17.4.1). Catalysed by ribonucleoside-diphosphate reductase alpha chain: RBRH_03219; ribonucleoside-diphosphate reductase beta chain: RBRH_03217.
(6) dCDP <=> dCTP. ATP + dCDP <=> ADP + dCTP (R02326, EC 2.7.4.6). Catalysed by nucleoside-diphosphate kinase: RBRH_03736.
(7) New starting compound: UDP <=> dUDP. dUDP + Thioredoxin disulfide + H2O <=> Thioredoxin + UDP (R02018, EC 1.17.4.1). Catalysed by ribonucleoside-diphosphate reductase alpha chain: RBRH_03219; ribonucleoside-diphosphate reductase beta chain: RBRH_03217.
(8) dUDP <=> dUTP. ATP + dUDP <=> ADP + dUTP (R02331, EC 2.7.4.6). Catalysed by nucleoside-diphosphate kinase: RBRH_03736.

[Reaction sequence 2]
(1) UDP <=> dUDP. Reaction R02018 (RBRH_03219, RBRH_03217), as in step 7 of reaction sequence 1.
(2) dUDP <=> dUTP. Reaction R02331 (RBRH_03736), as in step 8 of reaction sequence 1.
(3) dUTP => dUMP. dUTP + H2O <=> dUMP + Diphosphate (R02100, EC 3.6.1.23). Catalysed by dUTP diphosphatase: RBRH_00940.
(4) dUMP => dTMP. dUMP + 5,10-Methylenetetrahydrofolate <=> Dihydrofolate + dTMP (R02101, EC 2.1.1.45). Catalysed by thymidylate synthase: RBRH_01755.
(5) dTMP => dTDP. ATP + dTMP <=> ADP + dTDP (R02094, EC 2.7.4.9). Catalysed by dTMP kinase: RBRH_01583.
(6) dTDP <=> dTTP. ATP + dTDP <=> ADP + dTTP (R02093, EC 2.7.4.6). Catalysed by nucleoside-diphosphate kinase: RBRH_03736.

[Reaction sequence 3]
(1) IMP => Xanthosine 5'-phosphate. IMP + NAD+ + H2O <=> Xanthosine 5'-phosphate + NADH + H+ (R01130, EC 1.1.1.205). Catalysed by IMP dehydrogenase: RBRH_02706.
(2) Xanthosine 5'-phosphate => GMP. ATP + Xanthosine 5'-phosphate + Ammonia <=> AMP + Diphosphate + GMP (R01230, EC 6.3.5.2). Catalysed by GMP synthase (glutamine-hydrolysing): RBRH_02704. Alternatively: ATP + Xanthosine 5'-phosphate + L-Glutamine + H2O <=> AMP + Diphosphate + GMP + L-Glutamate (R01231, EC 6.3.5.2). Catalysed by GMP synthase (glutamine-hydrolysing): RBRH_02704.
(3) GMP <=> GDP. ATP + GMP <=> ADP + GDP (R00332, EC 2.7.4.8). Catalysed by guanylate kinase: RBRH_01010.
(4) GDP <=> GTP. ATP + GDP <=> ADP + GTP (R00330, EC 2.7.4.6). Catalysed by nucleoside-diphosphate kinase: RBRH_03736.

[Reaction sequence 4]
(1) UMP <=> UDP. ATP + UMP <=> ADP + UDP (R00158, EC 2.7.4.22). Catalysed by uridylate kinase: RBRH_03573.
(2) UDP <=> UTP. ATP + UDP <=> ADP + UTP (R00156, EC 2.7.4.6). Catalysed by nucleoside-diphosphate kinase: RBRH_03736.
(3) UTP => CTP. ATP + UTP + Ammonia <=> ADP + Orthophosphate + CTP (R00571, EC 6.3.4.2). Catalysed by CTP synthase: RBRH_03845. Alternatively: ATP + UTP + L-Glutamine + H2O <=> ADP + Orthophosphate + CTP + L-Glutamate (R00573, EC 6.3.4.2). Catalysed by CTP synthase: RBRH_03845.
(4) CTP <=> CDP. ATP + CDP <=> ADP + CTP (R00570, EC 2.7.4.6). Catalysed by nucleoside-diphosphate kinase: RBRH_03736.

[Reaction sequence 5]
(1) IMP => N6-(1,2-Dicarboxyethyl)-AMP. GTP + IMP + L-Aspartate <=> GDP + Orthophosphate + N6-(1,2-Dicarboxyethyl)-AMP (R01135, EC 6.3.4.4). Catalysed by adenylosuccinate synthase: RBRH_03721.
(2) N6-(1,2-Dicarboxyethyl)-AMP => AMP. N6-(1,2-Dicarboxyethyl)-AMP <=> Fumarate + AMP (R01083, EC 4.3.2.2). Catalysed by adenylosuccinate lyase: RBRH_01681.
(3) AMP <=> ADP. ATP + AMP <=> 2 ADP (R00127, EC 2.7.4.3). Catalysed by adenylate kinase: RBRH_03279.
(4) ADP <=> ATP. ATP + NDP <=> ADP + Nucleoside triphosphate (R00331, EC 2.7.4.6). Catalysed by nucleoside-diphosphate kinase: RBRH_03736.

[Reaction sequence 6 (genes listed for only part of it)]
(1) AMP => IMP. Reaction R00181. No gene is listed for this step.
(2) IMP => Inosine. IMP + H2O <=> Inosine + Orthophosphate (R01126, EC 3.1.3.5). Catalysed by 5'/3'-nucleotidase: RBRH_03744.
(3) From the substrate of step 1: AMP => Adenosine. AMP + H2O <=> Adenosine + Orthophosphate (R00183, EC 3.1.3.5). Catalysed by 5'/3'-nucleotidase: RBRH_03744.
(4) Adenosine => Inosine. Adenosine + H2O <=> Inosine + Ammonia (R01560, EC 3.5.4.4). Catalysed by purine-nucleoside/S-methyl-5'-thioadenosine phosphorylase / adenosine deaminase: RBRH_03712.
(5) Inosine <=> Hypoxanthine. Inosine + Orthophosphate <=> Hypoxanthine + alpha-D-Ribose 1-phosphate (R01863, EC 2.4.2.1). Catalysed by purine-nucleoside/S-methyl-5'-thioadenosine phosphorylase / adenosine deaminase: RBRH_03712.
(6) Hypoxanthine => Xanthine. Reaction R01768 or R01769. No gene is listed for this step.
(7) Xanthine => Urate. Reaction R02103 or R02107. No gene is listed for this step.

[Reaction sequence 7 (genes listed for only part of it)]
(1) GMP => Guanosine. GMP + H2O <=> Guanosine + Orthophosphate (R01227, EC 3.1.3.5). Catalysed by 5'/3'-nucleotidase: RBRH_03744.
(2) Guanosine <=> Guanine. Guanosine + Orthophosphate <=> Guanine + alpha-D-Ribose 1-phosphate (R02147, EC 2.4.2.1). Catalysed by purine-nucleoside/S-methyl-5'-thioadenosine phosphorylase / adenosine deaminase: RBRH_03712.
(3) Guanine => Xanthine. Guanine + H2O <=> Xanthine + Ammonia (R01676, EC 3.5.4.3). Catalysed by guanine deaminase: RBRH_00081.
(4) Xanthine => Urate. Reaction R02103 or R02107. No gene is listed for this step.

[Further reactions]
  AMP => Adenine. AMP + H2O <=> Adenine + D-Ribose 5-phosphate (R00182, EC 3.2.2.4). Catalysed by AMP nucleosidase: RBRH_01052.
  Adenine <=> AMP. AMP + Diphosphate <=> Adenine + 5-Phospho-alpha-D-ribose 1-diphosphate (R00190, EC 2.4.2.7). Catalysed by adenine phosphoribosyltransferase: RBRH_02129.
  Adenine => Hypoxanthine. Adenine + H2O <=> Hypoxanthine + Ammonia (R01244, EC 3.5.4.2). Catalysed by adenine deaminase: RBRH_00079.
  Hypoxanthine => IMP. IMP + Diphosphate <=> Hypoxanthine + 5-Phospho-alpha-D-ribose 1-diphosphate (R01132, EC 2.4.2.8). Catalysed by hypoxanthine phosphoribosyltransferase: RBRH_03224.
  dGTP => Deoxyguanosine. dGTP + H2O <=> Deoxyguanosine + Triphosphate (R01856, EC 3.1.5.1). Catalysed by dGTPase: RBRH_02323.
  dGMP => Deoxyguanosine. dGMP + H2O <=> Deoxyguanosine + Orthophosphate (R01968, EC 3.1.3.5). Catalysed by 5'/3'-nucleotidase: RBRH_03744.
  Guanine => GMP. GMP + Diphosphate <=> Guanine + 5-Phospho-alpha-D-ribose 1-diphosphate (R01229, EC 2.4.2.8). Catalysed by hypoxanthine phosphoribosyltransferase: RBRH_03224.
  dGMP <=> dGDP. ATP + dGMP <=> ADP + dGDP (R02090, EC 2.7.4.8). Catalysed by guanylate kinase: RBRH_01010.
  Cytosine => Uracil. Cytosine + H2O <=> Uracil + Ammonia (R00974, EC 3.5.4.1). Catalysed by cytosine/creatinine deaminase: RBRH_03808.
  Uracil => UMP. UMP + Diphosphate <=> Uracil + 5-Phospho-alpha-D-ribose 1-diphosphate (R00966, EC 2.4.2.9). Catalysed by uracil phosphoribosyltransferase: RBRH_02490; pyrimidine operon attenuation protein / uracil phosphoribosyltransferase: RBRH_01479.
  UMP => Uridine. UMP + H2O <=> Uridine + Orthophosphate (R00963, EC 3.1.3.5). Catalysed by 5'/3'-nucleotidase: RBRH_03744.
  CMP => Cytidine. CMP + H2O <=> Cytidine + Orthophosphate (R00511, EC 3.1.3.5). Catalysed by 5'/3'-nucleotidase: RBRH_03744.
  CMP <=> CDP. ATP + CMP <=> ADP + CDP (R00512, EC 2.7.4.25). Catalysed by CMP/dCMP kinase: RBRH_01716.
  dUMP => dUDP. ATP + dUMP <=> ADP + dUDP (R02098, EC 2.7.4.9). Catalysed by dTMP kinase: RBRH_01583.
  dUMP => Deoxyuridine. dUMP + H2O <=> Deoxyuridine + Orthophosphate (R02102, EC 3.1.3.5). Catalysed by 5'/3'-nucleotidase: RBRH_03744.
  dCMP => Deoxycytidine. dCMP + H2O <=> Deoxycytidine + Orthophosphate (R01664, EC 3.1.3.5). Catalysed by 5'/3'-nucleotidase: RBRH_03744.
  dCMP <=> dCDP. ATP + dCMP <=> ADP + dCDP (R01665, EC 2.7.4.25). Catalysed by CMP/dCMP kinase: RBRH_01716.
  dCTP => dUTP. dCTP + H2O <=> dUTP + Ammonia (R02325, EC 3.5.4.13). Catalysed by dCTP deaminase: RBRH_03123.
  dTMP => Thymidine. dTMP + H2O <=> Thymidine + Orthophosphate (R01569, EC 3.1.3.5). Catalysed by 5'/3'-nucleotidase: RBRH_03744.
  dTTP => dTMP. dTTP + H2O <=> dTMP + Diphosphate (R11323, EC 3.6.1.-). Catalysed by nucleoside triphosphate pyrophosphatase: RBRH_02482.
  Adenosine <=> AMP. ATP + Adenosine <=> ADP + AMP (R00185, EC 2.7.1.20). Catalysed by adenosine kinase: RBRH_03213.
  Adenosine <=> Adenine. Adenosine + Orthophosphate <=> Adenine + alpha-D-Ribose 1-phosphate (R01561, EC 2.4.2.1). Catalysed by purine-nucleoside/S-methyl-5'-thioadenosine phosphorylase / adenosine deaminase: RBRH_03712.
  Xanthine => Xanthosine 5'-phosphate. Xanthosine 5'-phosphate + Diphosphate <=> Xanthine + 5-Phospho-alpha-D-ribose 1-diphosphate (R02142, EC 2.4.2.8). Catalysed by hypoxanthine phosphoribosyltransferase: RBRH_03224.
  Xanthosine 5'-phosphate => Xanthosine. Xanthosine 5'-phosphate + H2O <=> Xanthosine + Orthophosphate (R02719, EC 3.1.3.5). Catalysed by 5'/3'-nucleotidase: RBRH_03744.
  UTP => UMP. UTP + H2O <=> UMP + Diphosphate (R00662, EC 3.6.1.-). Catalysed by nucleoside triphosphate pyrophosphatase: RBRH_02482.
  CTP => CMP. CTP + H2O <=> CMP + Diphosphate (R00515, EC 3.6.1.-). Catalysed by nucleoside triphosphate pyrophosphatase: RBRH_02482.
  XTP => Xanthosine 5'-phosphate. XTP + H2O <=> Xanthosine 5'-phosphate + Diphosphate (R02720, EC 3.6.1.66). Catalysed by XTP/dITP diphosphohydrolase: RBRH_01014.
  dIDP <=> dITP. ATP + dIDP <=> ADP + dITP (R03530, EC 2.7.4.6). Catalysed by nucleoside-diphosphate kinase: RBRH_03736.
  dITP => 2'-Deoxyinosine 5'-phosphate. dITP + H2O <=> 2'-Deoxyinosine 5'-phosphate + Diphosphate (R03531, EC 3.6.1.66). Catalysed by XTP/dITP diphosphohydrolase: RBRH_01014.
  2'-Deoxyinosine 5'-phosphate => Deoxyinosine. 2'-Deoxyinosine 5'-phosphate + H2O <=> Deoxyinosine + Orthophosphate (R12958, EC 3.1.3.5). Catalysed by 5'/3'-nucleotidase: RBRH_03744.
  IDP <=> ITP. ATP + IDP <=> ADP + ITP (R00722, EC 2.7.4.6). Catalysed by nucleoside-diphosphate kinase: RBRH_03736.
  dAMP <=> dADP. ATP + dAMP <=> ADP + dADP (R01547, EC 2.7.4.3). Catalysed by adenylate kinase: RBRH_03279.
  dAMP => Deoxyadenosine. dAMP + H2O <=> Deoxyadenosine + Orthophosphate (R02088, EC 3.1.3.5). Catalysed by 5'/3'-nucleotidase: RBRH_03744.

The pathway described above: Nucleotide metabolism - Mycetohabitans rhizoxinica
KEGG pathway brh01232
Class: Pathway map

[Modules complete in this genome]
  Adenine ribonucleotide biosynthesis, IMP => ADP,ATP (M00049)
  Guanine ribonucleotide biosynthesis, IMP => GDP,GTP (M00050)
  Pyrimidine ribonucleotide biosynthesis, UMP => UDP/UTP,CDP/CTP (M00052)
  Deoxyribonucleotide biosynthesis, ADP/GDP/CDP/UDP => dATP/dGTP/dCTP/dUTP (M00053)
  Pyrimidine deoxyribonucleotide biosynthesis, UDP => dTTP (M00938)
